ecModel_batch (SysBioChalmers/EnzymeConstrained_humanModels): Fatty acid activation (endoplasmic reticular) (part 4 of 4)
Organism: Homo sapiens
656 reactions and 6 genes.

reaction | equation | compartment | EC | gene rule | PMID
(No3) | 0.0095785 prot_O14975 [extracellular] + pmet_HMR_2987 [endoplasmic reticulum] → (6Z,9Z,12Z,15Z,18Z,21Z)-tetracosahexaenoyl-CoA [endoplasmic reticulum] + AMP [endoplasmic reticulum] + PPi [endoplasmic reticulum] | several | - | SLC27A2 | -
(No4) | 0.0095785 prot_P33121 [extracellular] + pmet_HMR_2987 [endoplasmic reticulum] → (6Z,9Z,12Z,15Z,18Z,21Z)-tetracosahexaenoyl-CoA [endoplasmic reticulum] + AMP [endoplasmic reticulum] + PPi [endoplasmic reticulum] | several | - | ACSL1 | -
(No5) | 0.0095785 prot_Q9ULC5 [extracellular] + pmet_HMR_2987 [endoplasmic reticulum] → (6Z,9Z,12Z,15Z,18Z,21Z)-tetracosahexaenoyl-CoA [endoplasmic reticulum] + AMP [endoplasmic reticulum] + PPi [endoplasmic reticulum] | several | - | ACSL5 | -
(arm) | (4Z,7Z,10Z,13Z,16Z,19Z)-docosahexaenoyl-CoA + AMP + PPi → pmet_HMR_2988 | endoplasmic reticulum | - | ACSL4 or ACSL3 or SLC27A2 or ACSL1 or ACSL5 | -
(No1) | 0.00023148 prot_O60488 [extracellular] + pmet_HMR_2988 [endoplasmic reticulum] → ATP [endoplasmic reticulum] + CoA [endoplasmic reticulum] + DHA [endoplasmic reticulum] | several | - | ACSL4 | -
(reversible) (arm) | ATP + CoA + DHA → pmet_HMR_2988_REV | endoplasmic reticulum | - | ACSL4 or ACSL3 or SLC27A2 or ACSL1 or ACSL5 | -
(reversible) (No1) | 0.0095785 prot_O60488 [extracellular] + pmet_HMR_2988_REV [endoplasmic reticulum] → (4Z,7Z,10Z,13Z,16Z,19Z)-docosahexaenoyl-CoA [endoplasmic reticulum] + AMP [endoplasmic reticulum] + PPi [endoplasmic reticulum] | several | - | ACSL4 | -
(reversible) (No2) | 0.0095785 prot_O95573 [extracellular] + pmet_HMR_2988_REV [endoplasmic reticulum] → (4Z,7Z,10Z,13Z,16Z,19Z)-docosahexaenoyl-CoA [endoplasmic reticulum] + AMP [endoplasmic reticulum] + PPi [endoplasmic reticulum] | several | - | ACSL3 | -
(reversible) (No3) | 0.0095785 prot_O14975 [extracellular] + pmet_HMR_2988_REV [endoplasmic reticulum] → (4Z,7Z,10Z,13Z,16Z,19Z)-docosahexaenoyl-CoA [endoplasmic reticulum] + AMP [endoplasmic reticulum] + PPi [endoplasmic reticulum] | several | - | SLC27A2 | -
(reversible) (No4) | 0.0095785 prot_P33121 [extracellular] + pmet_HMR_2988_REV [endoplasmic reticulum] → (4Z,7Z,10Z,13Z,16Z,19Z)-docosahexaenoyl-CoA [endoplasmic reticulum] + AMP [endoplasmic reticulum] + PPi [endoplasmic reticulum] | several | - | ACSL1 | -
(reversible) (No5) | 0.0095785 prot_Q9ULC5 [extracellular] + pmet_HMR_2988_REV [endoplasmic reticulum] → (4Z,7Z,10Z,13Z,16Z,19Z)-docosahexaenoyl-CoA [endoplasmic reticulum] + AMP [endoplasmic reticulum] + PPi [endoplasmic reticulum] | several | - | ACSL5 | -
(No2) | 0.00023148 prot_O95573 [extracellular] + pmet_HMR_2988 [endoplasmic reticulum] → ATP [endoplasmic reticulum] + CoA [endoplasmic reticulum] + DHA [endoplasmic reticulum] | several | - | ACSL3 | -
(No3) | 0.00023148 prot_O14975 [extracellular] + pmet_HMR_2988 [endoplasmic reticulum] → ATP [endoplasmic reticulum] + CoA [endoplasmic reticulum] + DHA [endoplasmic reticulum] | several | - | SLC27A2 | -
(No4) | 0.00023148 prot_P33121 [extracellular] + pmet_HMR_2988 [endoplasmic reticulum] → ATP [endoplasmic reticulum] + CoA [endoplasmic reticulum] + DHA [endoplasmic reticulum] | several | - | ACSL1 | -
(No5) | 0.00023148 prot_Q9ULC5 [extracellular] + pmet_HMR_2988 [endoplasmic reticulum] → ATP [endoplasmic reticulum] + CoA [endoplasmic reticulum] + DHA [endoplasmic reticulum] | several | - | ACSL5 | -
(arm) | (11Z,14Z,17Z)-eicosatrienoic acid + ATP + CoA → pmet_HMR_2989 | endoplasmic reticulum | - | ACSL4 or ACSL3 or SLC27A2 or ACSL1 or ACSL5 | -
(No1) | 0.0095785 prot_O60488 [extracellular] + pmet_HMR_2989 [endoplasmic reticulum] → (11Z,14Z,17Z)-eicosatrienoyl-CoA [endoplasmic reticulum] + AMP [endoplasmic reticulum] + PPi [endoplasmic reticulum] | several | - | ACSL4 | -
(reversible) (arm) | (11Z,14Z,17Z)-eicosatrienoyl-CoA + AMP + PPi → pmet_HMR_2989_REV | endoplasmic reticulum | - | ACSL4 or ACSL3 or SLC27A2 or ACSL1 or ACSL5 | -
(reversible) (No1) | 0.00023148 prot_O60488 [extracellular] + pmet_HMR_2989_REV [endoplasmic reticulum] → (11Z,14Z,17Z)-eicosatrienoic acid [endoplasmic reticulum] + ATP [endoplasmic reticulum] + CoA [endoplasmic reticulum] | several | - | ACSL4 | -
(reversible) (No2) | 0.00023148 prot_O95573 [extracellular] + pmet_HMR_2989_REV [endoplasmic reticulum] → (11Z,14Z,17Z)-eicosatrienoic acid [endoplasmic reticulum] + ATP [endoplasmic reticulum] + CoA [endoplasmic reticulum] | several | - | ACSL3 | -
(reversible) (No3) | 0.00023148 prot_O14975 [extracellular] + pmet_HMR_2989_REV [endoplasmic reticulum] → (11Z,14Z,17Z)-eicosatrienoic acid [endoplasmic reticulum] + ATP [endoplasmic reticulum] + CoA [endoplasmic reticulum] | several | - | SLC27A2 | -
(reversible) (No4) | 0.00023148 prot_P33121 [extracellular] + pmet_HMR_2989_REV [endoplasmic reticulum] → (11Z,14Z,17Z)-eicosatrienoic acid [endoplasmic reticulum] + ATP [endoplasmic reticulum] + CoA [endoplasmic reticulum] | several | - | ACSL1 | -
(reversible) (No5) | 0.00023148 prot_Q9ULC5 [extracellular] + pmet_HMR_2989_REV [endoplasmic reticulum] → (11Z,14Z,17Z)-eicosatrienoic acid [endoplasmic reticulum] + ATP [endoplasmic reticulum] + CoA [endoplasmic reticulum] | several | - | ACSL5 | -
(No2) | 0.0095785 prot_O95573 [extracellular] + pmet_HMR_2989 [endoplasmic reticulum] → (11Z,14Z,17Z)-eicosatrienoyl-CoA [endoplasmic reticulum] + AMP [endoplasmic reticulum] + PPi [endoplasmic reticulum] | several | - | ACSL3 | -
(No3) | 0.0095785 prot_O14975 [extracellular] + pmet_HMR_2989 [endoplasmic reticulum] → (11Z,14Z,17Z)-eicosatrienoyl-CoA [endoplasmic reticulum] + AMP [endoplasmic reticulum] + PPi [endoplasmic reticulum] | several | - | SLC27A2 | -
(No4) | 0.0095785 prot_P33121 [extracellular] + pmet_HMR_2989 [endoplasmic reticulum] → (11Z,14Z,17Z)-eicosatrienoyl-CoA [endoplasmic reticulum] + AMP [endoplasmic reticulum] + PPi [endoplasmic reticulum] | several | - | ACSL1 | -
(No5) | 0.0095785 prot_Q9ULC5 [extracellular] + pmet_HMR_2989 [endoplasmic reticulum] → (11Z,14Z,17Z)-eicosatrienoyl-CoA [endoplasmic reticulum] + AMP [endoplasmic reticulum] + PPi [endoplasmic reticulum] | several | - | ACSL5 | -
(arm) | 13,16,19-docosatrienoic acid + ATP + CoA → pmet_HMR_2990 | endoplasmic reticulum | - | ACSL4 or ACSL3 or SLC27A2 or ACSL1 or ACSL5 | -
(No1) | 0.0095785 prot_O60488 [extracellular] + pmet_HMR_2990 [endoplasmic reticulum] → 13,16,19-docosatrienoyl-CoA [endoplasmic reticulum] + AMP [endoplasmic reticulum] + PPi [endoplasmic reticulum] | several | - | ACSL4 | -
(reversible) (arm) | 13,16,19-docosatrienoyl-CoA + AMP + PPi → pmet_HMR_2990_REV | endoplasmic reticulum | - | ACSL4 or ACSL3 or SLC27A2 or ACSL1 or ACSL5 | -
(reversible) (No1) | 0.00023148 prot_O60488 [extracellular] + pmet_HMR_2990_REV [endoplasmic reticulum] → 13,16,19-docosatrienoic acid [endoplasmic reticulum] + ATP [endoplasmic reticulum] + CoA [endoplasmic reticulum] | several | - | ACSL4 | -
(reversible) (No2) | 0.00023148 prot_O95573 [extracellular] + pmet_HMR_2990_REV [endoplasmic reticulum] → 13,16,19-docosatrienoic acid [endoplasmic reticulum] + ATP [endoplasmic reticulum] + CoA [endoplasmic reticulum] | several | - | ACSL3 | -
(reversible) (No3) | 0.00023148 prot_O14975 [extracellular] + pmet_HMR_2990_REV [endoplasmic reticulum] → 13,16,19-docosatrienoic acid [endoplasmic reticulum] + ATP [endoplasmic reticulum] + CoA [endoplasmic reticulum] | several | - | SLC27A2 | -
(reversible) (No4) | 0.00023148 prot_P33121 [extracellular] + pmet_HMR_2990_REV [endoplasmic reticulum] → 13,16,19-docosatrienoic acid [endoplasmic reticulum] + ATP [endoplasmic reticulum] + CoA [endoplasmic reticulum] | several | - | ACSL1 | -
(reversible) (No5) | 0.00023148 prot_Q9ULC5 [extracellular] + pmet_HMR_2990_REV [endoplasmic reticulum] → 13,16,19-docosatrienoic acid [endoplasmic reticulum] + ATP [endoplasmic reticulum] + CoA [endoplasmic reticulum] | several | - | ACSL5 | -
(No2) | 0.0095785 prot_O95573 [extracellular] + pmet_HMR_2990 [endoplasmic reticulum] → 13,16,19-docosatrienoyl-CoA [endoplasmic reticulum] + AMP [endoplasmic reticulum] + PPi [endoplasmic reticulum] | several | - | ACSL3 | -
(No3) | 0.0095785 prot_O14975 [extracellular] + pmet_HMR_2990 [endoplasmic reticulum] → 13,16,19-docosatrienoyl-CoA [endoplasmic reticulum] + AMP [endoplasmic reticulum] + PPi [endoplasmic reticulum] | several | - | SLC27A2 | -
(No4) | 0.0095785 prot_P33121 [extracellular] + pmet_HMR_2990 [endoplasmic reticulum] → 13,16,19-docosatrienoyl-CoA [endoplasmic reticulum] + AMP [endoplasmic reticulum] + PPi [endoplasmic reticulum] | several | - | ACSL1 | -
(No5) | 0.0095785 prot_Q9ULC5 [extracellular] + pmet_HMR_2990 [endoplasmic reticulum] → 13,16,19-docosatrienoyl-CoA [endoplasmic reticulum] + AMP [endoplasmic reticulum] + PPi [endoplasmic reticulum] | several | - | ACSL5 | -
(arm) | AMP + linoleoyl-CoA + PPi → pmet_HMR_2991 | endoplasmic reticulum | - | ACSL4 or ACSL3 or SLC27A2 or ACSL1 or ACSL5 | -
(No1) | 0.00023148 prot_O60488 [extracellular] + pmet_HMR_2991 [endoplasmic reticulum] → ATP [endoplasmic reticulum] + CoA [endoplasmic reticulum] + linoleate [endoplasmic reticulum] | several | - | ACSL4 | -
(reversible) (arm) | ATP + CoA + linoleate → pmet_HMR_2991_REV | endoplasmic reticulum | - | ACSL4 or ACSL3 or SLC27A2 or ACSL1 or ACSL5 | -
(reversible) (No1) | 0.0095785 prot_O60488 [extracellular] + pmet_HMR_2991_REV [endoplasmic reticulum] → AMP [endoplasmic reticulum] + linoleoyl-CoA [endoplasmic reticulum] + PPi [endoplasmic reticulum] | several | - | ACSL4 | -
(reversible) (No2) | 0.0095785 prot_O95573 [extracellular] + pmet_HMR_2991_REV [endoplasmic reticulum] → AMP [endoplasmic reticulum] + linoleoyl-CoA [endoplasmic reticulum] + PPi [endoplasmic reticulum] | several | - | ACSL3 | -
(reversible) (No3) | 0.0095785 prot_O14975 [extracellular] + pmet_HMR_2991_REV [endoplasmic reticulum] → AMP [endoplasmic reticulum] + linoleoyl-CoA [endoplasmic reticulum] + PPi [endoplasmic reticulum] | several | - | SLC27A2 | -
(reversible) (No4) | 0.0095785 prot_P33121 [extracellular] + pmet_HMR_2991_REV [endoplasmic reticulum] → AMP [endoplasmic reticulum] + linoleoyl-CoA [endoplasmic reticulum] + PPi [endoplasmic reticulum] | several | - | ACSL1 | -
(reversible) (No5) | 0.0095785 prot_Q9ULC5 [extracellular] + pmet_HMR_2991_REV [endoplasmic reticulum] → AMP [endoplasmic reticulum] + linoleoyl-CoA [endoplasmic reticulum] + PPi [endoplasmic reticulum] | several | - | ACSL5 | -
(No2) | 0.00023148 prot_O95573 [extracellular] + pmet_HMR_2991 [endoplasmic reticulum] → ATP [endoplasmic reticulum] + CoA [endoplasmic reticulum] + linoleate [endoplasmic reticulum] | several | - | ACSL3 | -
(No3) | 0.00023148 prot_O14975 [extracellular] + pmet_HMR_2991 [endoplasmic reticulum] → ATP [endoplasmic reticulum] + CoA [endoplasmic reticulum] + linoleate [endoplasmic reticulum] | several | - | SLC27A2 | -
(No4) | 0.00023148 prot_P33121 [extracellular] + pmet_HMR_2991 [endoplasmic reticulum] → ATP [endoplasmic reticulum] + CoA [endoplasmic reticulum] + linoleate [endoplasmic reticulum] | several | - | ACSL1 | -
(No5) | 0.00023148 prot_Q9ULC5 [extracellular] + pmet_HMR_2991 [endoplasmic reticulum] → ATP [endoplasmic reticulum] + CoA [endoplasmic reticulum] + linoleate [endoplasmic reticulum] | several | - | ACSL5 | -
(arm) | AMP + gamma-linolenoyl-CoA + PPi → pmet_HMR_2992 | endoplasmic reticulum | - | ACSL4 or ACSL3 or SLC27A2 or ACSL1 or ACSL5 | -
(No1) | 0.00023148 prot_O60488 [extracellular] + pmet_HMR_2992 [endoplasmic reticulum] → ATP [endoplasmic reticulum] + CoA [endoplasmic reticulum] + gamma-linolenate [endoplasmic reticulum] | several | - | ACSL4 | -
(reversible) (arm) | ATP + CoA + gamma-linolenate → pmet_HMR_2992_REV | endoplasmic reticulum | - | ACSL4 or ACSL3 or SLC27A2 or ACSL1 or ACSL5 | -
(reversible) (No1) | 0.0095785 prot_O60488 [extracellular] + pmet_HMR_2992_REV [endoplasmic reticulum] → AMP [endoplasmic reticulum] + gamma-linolenoyl-CoA [endoplasmic reticulum] + PPi [endoplasmic reticulum] | several | - | ACSL4 | -
(reversible) (No2) | 0.0095785 prot_O95573 [extracellular] + pmet_HMR_2992_REV [endoplasmic reticulum] → AMP [endoplasmic reticulum] + gamma-linolenoyl-CoA [endoplasmic reticulum] + PPi [endoplasmic reticulum] | several | - | ACSL3 | -
(reversible) (No3) | 0.0095785 prot_O14975 [extracellular] + pmet_HMR_2992_REV [endoplasmic reticulum] → AMP [endoplasmic reticulum] + gamma-linolenoyl-CoA [endoplasmic reticulum] + PPi [endoplasmic reticulum] | several | - | SLC27A2 | -
(reversible) (No4) | 0.0095785 prot_P33121 [extracellular] + pmet_HMR_2992_REV [endoplasmic reticulum] → AMP [endoplasmic reticulum] + gamma-linolenoyl-CoA [endoplasmic reticulum] + PPi [endoplasmic reticulum] | several | - | ACSL1 | -
(reversible) (No5) | 0.0095785 prot_Q9ULC5 [extracellular] + pmet_HMR_2992_REV [endoplasmic reticulum] → AMP [endoplasmic reticulum] + gamma-linolenoyl-CoA [endoplasmic reticulum] + PPi [endoplasmic reticulum] | several | - | ACSL5 | -
(No2) | 0.00023148 prot_O95573 [extracellular] + pmet_HMR_2992 [endoplasmic reticulum] → ATP [endoplasmic reticulum] + CoA [endoplasmic reticulum] + gamma-linolenate [endoplasmic reticulum] | several | - | ACSL3 | -
(No3) | 0.00023148 prot_O14975 [extracellular] + pmet_HMR_2992 [endoplasmic reticulum] → ATP [endoplasmic reticulum] + CoA [endoplasmic reticulum] + gamma-linolenate [endoplasmic reticulum] | several | - | SLC27A2 | -
(No4) | 0.00023148 prot_P33121 [extracellular] + pmet_HMR_2992 [endoplasmic reticulum] → ATP [endoplasmic reticulum] + CoA [endoplasmic reticulum] + gamma-linolenate [endoplasmic reticulum] | several | - | ACSL1 | -
(No5) | 0.00023148 prot_Q9ULC5 [extracellular] + pmet_HMR_2992 [endoplasmic reticulum] → ATP [endoplasmic reticulum] + CoA [endoplasmic reticulum] + gamma-linolenate [endoplasmic reticulum] | several | - | ACSL5 | -
(arm) | AMP + dihomo-gamma-linolenoyl-CoA + PPi → pmet_HMR_2994 | endoplasmic reticulum | - | ACSL4 or ACSL3 or SLC27A2 or ACSL1 or ACSL5 | -
(No1) | 0.00023148 prot_O60488 [extracellular] + pmet_HMR_2994 [endoplasmic reticulum] → ATP [endoplasmic reticulum] + CoA [endoplasmic reticulum] + dihomo-gamma-linolenate [endoplasmic reticulum] | several | - | ACSL4 | -
(reversible) (arm) | ATP + CoA + dihomo-gamma-linolenate → pmet_HMR_2994_REV | endoplasmic reticulum | - | ACSL4 or ACSL3 or SLC27A2 or ACSL1 or ACSL5 | -
(reversible) (No1) | 0.0095785 prot_O60488 [extracellular] + pmet_HMR_2994_REV [endoplasmic reticulum] → AMP [endoplasmic reticulum] + dihomo-gamma-linolenoyl-CoA [endoplasmic reticulum] + PPi [endoplasmic reticulum] | several | - | ACSL4 | -
(reversible) (No2) | 0.0095785 prot_O95573 [extracellular] + pmet_HMR_2994_REV [endoplasmic reticulum] → AMP [endoplasmic reticulum] + dihomo-gamma-linolenoyl-CoA [endoplasmic reticulum] + PPi [endoplasmic reticulum] | several | - | ACSL3 | -
(reversible) (No3) | 0.0095785 prot_O14975 [extracellular] + pmet_HMR_2994_REV [endoplasmic reticulum] → AMP [endoplasmic reticulum] + dihomo-gamma-linolenoyl-CoA [endoplasmic reticulum] + PPi [endoplasmic reticulum] | several | - | SLC27A2 | -
(reversible) (No4) | 0.0095785 prot_P33121 [extracellular] + pmet_HMR_2994_REV [endoplasmic reticulum] → AMP [endoplasmic reticulum] + dihomo-gamma-linolenoyl-CoA [endoplasmic reticulum] + PPi [endoplasmic reticulum] | several | - | ACSL1 | -
(reversible) (No5) | 0.0095785 prot_Q9ULC5 [extracellular] + pmet_HMR_2994_REV [endoplasmic reticulum] → AMP [endoplasmic reticulum] + dihomo-gamma-linolenoyl-CoA [endoplasmic reticulum] + PPi [endoplasmic reticulum] | several | - | ACSL5 | -
(No2) | 0.00023148 prot_O95573 [extracellular] + pmet_HMR_2994 [endoplasmic reticulum] → ATP [endoplasmic reticulum] + CoA [endoplasmic reticulum] + dihomo-gamma-linolenate [endoplasmic reticulum] | several | - | ACSL3 | -
(No3) | 0.00023148 prot_O14975 [extracellular] + pmet_HMR_2994 [endoplasmic reticulum] → ATP [endoplasmic reticulum] + CoA [endoplasmic reticulum] + dihomo-gamma-linolenate [endoplasmic reticulum] | several | - | SLC27A2 | -
(No4) | 0.00023148 prot_P33121 [extracellular] + pmet_HMR_2994 [endoplasmic reticulum] → ATP [endoplasmic reticulum] + CoA [endoplasmic reticulum] + dihomo-gamma-linolenate [endoplasmic reticulum] | several | - | ACSL1 | -
(No5) | 0.00023148 prot_Q9ULC5 [extracellular] + pmet_HMR_2994 [endoplasmic reticulum] → ATP [endoplasmic reticulum] + CoA [endoplasmic reticulum] + dihomo-gamma-linolenate [endoplasmic reticulum] | several | - | ACSL5 | -
(arm) | AMP + arachidonyl-CoA + PPi → pmet_HMR_2996 | endoplasmic reticulum | - | ACSL4 or ACSL3 or SLC27A2 or ACSL1 or ACSL5 | -
(No1) | 0.00023148 prot_O60488 [extracellular] + pmet_HMR_2996 [endoplasmic reticulum] → arachidonate [endoplasmic reticulum] + ATP [endoplasmic reticulum] + CoA [endoplasmic reticulum] | several | - | ACSL4 | -
(reversible) (arm) | arachidonate + ATP + CoA → pmet_HMR_2996_REV | endoplasmic reticulum | - | ACSL4 or ACSL3 or SLC27A2 or ACSL1 or ACSL5 | -
(reversible) (No1) | 0.0095785 prot_O60488 [extracellular] + pmet_HMR_2996_REV [endoplasmic reticulum] → AMP [endoplasmic reticulum] + arachidonyl-CoA [endoplasmic reticulum] + PPi [endoplasmic reticulum] | several | - | ACSL4 | -
(reversible) (No2) | 0.0095785 prot_O95573 [extracellular] + pmet_HMR_2996_REV [endoplasmic reticulum] → AMP [endoplasmic reticulum] + arachidonyl-CoA [endoplasmic reticulum] + PPi [endoplasmic reticulum] | several | - | ACSL3 | -
(reversible) (No3) | 0.0095785 prot_O14975 [extracellular] + pmet_HMR_2996_REV [endoplasmic reticulum] → AMP [endoplasmic reticulum] + arachidonyl-CoA [endoplasmic reticulum] + PPi [endoplasmic reticulum] | several | - | SLC27A2 | -
(reversible) (No4) | 0.0095785 prot_P33121 [extracellular] + pmet_HMR_2996_REV [endoplasmic reticulum] → AMP [endoplasmic reticulum] + arachidonyl-CoA [endoplasmic reticulum] + PPi [endoplasmic reticulum] | several | - | ACSL1 | -
(reversible) (No5) | 0.0095785 prot_Q9ULC5 [extracellular] + pmet_HMR_2996_REV [endoplasmic reticulum] → AMP [endoplasmic reticulum] + arachidonyl-CoA [endoplasmic reticulum] + PPi [endoplasmic reticulum] | several | - | ACSL5 | -
(No2) | 0.00023148 prot_O95573 [extracellular] + pmet_HMR_2996 [endoplasmic reticulum] → arachidonate [endoplasmic reticulum] + ATP [endoplasmic reticulum] + CoA [endoplasmic reticulum] | several | - | ACSL3 | -
(No3) | 0.00023148 prot_O14975 [extracellular] + pmet_HMR_2996 [endoplasmic reticulum] → arachidonate [endoplasmic reticulum] + ATP [endoplasmic reticulum] + CoA [endoplasmic reticulum] | several | - | SLC27A2 | -
(No4) | 0.00023148 prot_P33121 [extracellular] + pmet_HMR_2996 [endoplasmic reticulum] → arachidonate [endoplasmic reticulum] + ATP [endoplasmic reticulum] + CoA [endoplasmic reticulum] | several | - | ACSL1 | -
(No5) | 0.00023148 prot_Q9ULC5 [extracellular] + pmet_HMR_2996 [endoplasmic reticulum] → arachidonate [endoplasmic reticulum] + ATP [endoplasmic reticulum] + CoA [endoplasmic reticulum] | several | - | ACSL5 | -
(arm) | (7Z,10Z,13Z,16Z)-docosatetraenoyl-CoA + AMP + PPi → pmet_HMR_2998 | endoplasmic reticulum | - | ACSL4 or ACSL3 or SLC27A2 or ACSL1 or ACSL5 | -
(No1) | 0.00023148 prot_O60488 [extracellular] + pmet_HMR_2998 [endoplasmic reticulum] → adrenic acid [endoplasmic reticulum] + ATP [endoplasmic reticulum] + CoA [endoplasmic reticulum] | several | - | ACSL4 | -
(reversible) (arm) | adrenic acid + ATP + CoA → pmet_HMR_2998_REV | endoplasmic reticulum | - | ACSL4 or ACSL3 or SLC27A2 or ACSL1 or ACSL5 | -
(reversible) (No1) | 0.0095785 prot_O60488 [extracellular] + pmet_HMR_2998_REV [endoplasmic reticulum] → (7Z,10Z,13Z,16Z)-docosatetraenoyl-CoA [endoplasmic reticulum] + AMP [endoplasmic reticulum] + PPi [endoplasmic reticulum] | several | - | ACSL4 | -
(reversible) (No2) | 0.0095785 prot_O95573 [extracellular] + pmet_HMR_2998_REV [endoplasmic reticulum] → (7Z,10Z,13Z,16Z)-docosatetraenoyl-CoA [endoplasmic reticulum] + AMP [endoplasmic reticulum] + PPi [endoplasmic reticulum] | several | - | ACSL3 | -
(reversible) (No3) | 0.0095785 prot_O14975 [extracellular] + pmet_HMR_2998_REV [endoplasmic reticulum] → (7Z,10Z,13Z,16Z)-docosatetraenoyl-CoA [endoplasmic reticulum] + AMP [endoplasmic reticulum] + PPi [endoplasmic reticulum] | several | - | SLC27A2 | -
(reversible) (No4) | 0.0095785 prot_P33121 [extracellular] + pmet_HMR_2998_REV [endoplasmic reticulum] → (7Z,10Z,13Z,16Z)-docosatetraenoyl-CoA [endoplasmic reticulum] + AMP [endoplasmic reticulum] + PPi [endoplasmic reticulum] | several | - | ACSL1 | -
(reversible) (No5) | 0.0095785 prot_Q9ULC5 [extracellular] + pmet_HMR_2998_REV [endoplasmic reticulum] → (7Z,10Z,13Z,16Z)-docosatetraenoyl-CoA [endoplasmic reticulum] + AMP [endoplasmic reticulum] + PPi [endoplasmic reticulum] | several | - | ACSL5 | -
(No2) | 0.00023148 prot_O95573 [extracellular] + pmet_HMR_2998 [endoplasmic reticulum] → adrenic acid [endoplasmic reticulum] + ATP [endoplasmic reticulum] + CoA [endoplasmic reticulum] | several | - | ACSL3 | -
(No3) | 0.00023148 prot_O14975 [extracellular] + pmet_HMR_2998 [endoplasmic reticulum] → adrenic acid [endoplasmic reticulum] + ATP [endoplasmic reticulum] + CoA [endoplasmic reticulum] | several | - | SLC27A2 | -
(No4) | 0.00023148 prot_P33121 [extracellular] + pmet_HMR_2998 [endoplasmic reticulum] → adrenic acid [endoplasmic reticulum] + ATP [endoplasmic reticulum] + CoA [endoplasmic reticulum] | several | - | ACSL1 | -
(No5) | 0.00023148 prot_Q9ULC5 [extracellular] + pmet_HMR_2998 [endoplasmic reticulum] → adrenic acid [endoplasmic reticulum] + ATP [endoplasmic reticulum] + CoA [endoplasmic reticulum] | several | - | ACSL5 | -
(arm) | (9Z,12Z,15Z,18Z)-TTA + ATP + CoA → pmet_HMR_2999 | endoplasmic reticulum | - | ACSL4 or ACSL3 or SLC27A2 or ACSL1 or ACSL5 | -
(No1) | 0.0095785 prot_O60488 [extracellular] + pmet_HMR_2999 [endoplasmic reticulum] → (9Z,12Z,15Z,18Z)-tetracosatetraenoyl-CoA [endoplasmic reticulum] + AMP [endoplasmic reticulum] + PPi [endoplasmic reticulum] | several | - | ACSL4 | -
(reversible) (arm) | (9Z,12Z,15Z,18Z)-tetracosatetraenoyl-CoA + AMP + PPi → pmet_HMR_2999_REV | endoplasmic reticulum | - | ACSL4 or ACSL3 or SLC27A2 or ACSL1 or ACSL5 | -
(reversible) (No1) | 0.00023148 prot_O60488 [extracellular] + pmet_HMR_2999_REV [endoplasmic reticulum] → (9Z,12Z,15Z,18Z)-TTA [endoplasmic reticulum] + ATP [endoplasmic reticulum] + CoA [endoplasmic reticulum] | several | - | ACSL4 | -
(reversible) (No2) | 0.00023148 prot_O95573 [extracellular] + pmet_HMR_2999_REV [endoplasmic reticulum] → (9Z,12Z,15Z,18Z)-TTA [endoplasmic reticulum] + ATP [endoplasmic reticulum] + CoA [endoplasmic reticulum] | several | - | ACSL3 | -
(reversible) (No3) | 0.00023148 prot_O14975 [extracellular] + pmet_HMR_2999_REV [endoplasmic reticulum] → (9Z,12Z,15Z,18Z)-TTA [endoplasmic reticulum] + ATP [endoplasmic reticulum] + CoA [endoplasmic reticulum] | several | - | SLC27A2 | -
(reversible) (No4) | 0.00023148 prot_P33121 [extracellular] + pmet_HMR_2999_REV [endoplasmic reticulum] → (9Z,12Z,15Z,18Z)-TTA [endoplasmic reticulum] + ATP [endoplasmic reticulum] + CoA [endoplasmic reticulum] | several | - | ACSL1 | -
(reversible) (No5) | 0.00023148 prot_Q9ULC5 [extracellular] + pmet_HMR_2999_REV [endoplasmic reticulum] → (9Z,12Z,15Z,18Z)-TTA [endoplasmic reticulum] + ATP [endoplasmic reticulum] + CoA [endoplasmic reticulum] | several | - | ACSL5 | -
(No2) | 0.0095785 prot_O95573 [extracellular] + pmet_HMR_2999 [endoplasmic reticulum] → (9Z,12Z,15Z,18Z)-tetracosatetraenoyl-CoA [endoplasmic reticulum] + AMP [endoplasmic reticulum] + PPi [endoplasmic reticulum] | several | - | ACSL3 | -
(No3) | 0.0095785 prot_O14975 [extracellular] + pmet_HMR_2999 [endoplasmic reticulum] → (9Z,12Z,15Z,18Z)-tetracosatetraenoyl-CoA [endoplasmic reticulum] + AMP [endoplasmic reticulum] + PPi [endoplasmic reticulum] | several | - | SLC27A2 | -
(No4) | 0.0095785 prot_P33121 [extracellular] + pmet_HMR_2999 [endoplasmic reticulum] → (9Z,12Z,15Z,18Z)-tetracosatetraenoyl-CoA [endoplasmic reticulum] + AMP [endoplasmic reticulum] + PPi [endoplasmic reticulum] | several | - | ACSL1 | -
(No5) | 0.0095785 prot_Q9ULC5 [extracellular] + pmet_HMR_2999 [endoplasmic reticulum] → (9Z,12Z,15Z,18Z)-tetracosatetraenoyl-CoA [endoplasmic reticulum] + AMP [endoplasmic reticulum] + PPi [endoplasmic reticulum] | several | - | ACSL5 | -
(arm) | (6Z,9Z,12Z,15Z,18Z)-TPA + ATP + CoA → pmet_HMR_3000 | endoplasmic reticulum | - | ACSL4 or ACSL3 or SLC27A2 or ACSL1 or ACSL5 | -
(No1) | 0.0095785 prot_O60488 [extracellular] + pmet_HMR_3000 [endoplasmic reticulum] → (6Z,9Z,12Z,15Z,18Z)-tetracosapentaenoyl-CoA [endoplasmic reticulum] + AMP [endoplasmic reticulum] + PPi [endoplasmic reticulum] | several | - | ACSL4 | -
(reversible) (arm) | (6Z,9Z,12Z,15Z,18Z)-tetracosapentaenoyl-CoA + AMP + PPi → pmet_HMR_3000_REV | endoplasmic reticulum | - | ACSL4 or ACSL3 or SLC27A2 or ACSL1 or ACSL5 | -
(reversible) (No1) | 0.00023148 prot_O60488 [extracellular] + pmet_HMR_3000_REV [endoplasmic reticulum] → (6Z,9Z,12Z,15Z,18Z)-TPA [endoplasmic reticulum] + ATP [endoplasmic reticulum] + CoA [endoplasmic reticulum] | several | - | ACSL4 | -
(reversible) (No2) | 0.00023148 prot_O95573 [extracellular] + pmet_HMR_3000_REV [endoplasmic reticulum] → (6Z,9Z,12Z,15Z,18Z)-TPA [endoplasmic reticulum] + ATP [endoplasmic reticulum] + CoA [endoplasmic reticulum] | several | - | ACSL3 | -
(reversible) (No3) | 0.00023148 prot_O14975 [extracellular] + pmet_HMR_3000_REV [endoplasmic reticulum] → (6Z,9Z,12Z,15Z,18Z)-TPA [endoplasmic reticulum] + ATP [endoplasmic reticulum] + CoA [endoplasmic reticulum] | several | - | SLC27A2 | -
(reversible) (No4) | 0.00023148 prot_P33121 [extracellular] + pmet_HMR_3000_REV [endoplasmic reticulum] → (6Z,9Z,12Z,15Z,18Z)-TPA [endoplasmic reticulum] + ATP [endoplasmic reticulum] + CoA [endoplasmic reticulum] | several | - | ACSL1 | -
(reversible) (No5) | 0.00023148 prot_Q9ULC5 [extracellular] + pmet_HMR_3000_REV [endoplasmic reticulum] → (6Z,9Z,12Z,15Z,18Z)-TPA [endoplasmic reticulum] + ATP [endoplasmic reticulum] + CoA [endoplasmic reticulum] | several | - | ACSL5 | -
(No2) | 0.0095785 prot_O95573 [extracellular] + pmet_HMR_3000 [endoplasmic reticulum] → (6Z,9Z,12Z,15Z,18Z)-tetracosapentaenoyl-CoA [endoplasmic reticulum] + AMP [endoplasmic reticulum] + PPi [endoplasmic reticulum] | several | - | ACSL3 | -
(No3) | 0.0095785 prot_O14975 [extracellular] + pmet_HMR_3000 [endoplasmic reticulum] → (6Z,9Z,12Z,15Z,18Z)-tetracosapentaenoyl-CoA [endoplasmic reticulum] + AMP [endoplasmic reticulum] + PPi [endoplasmic reticulum] | several | - | SLC27A2 | -
(No4) | 0.0095785 prot_P33121 [extracellular] + pmet_HMR_3000 [endoplasmic reticulum] → (6Z,9Z,12Z,15Z,18Z)-tetracosapentaenoyl-CoA [endoplasmic reticulum] + AMP [endoplasmic reticulum] + PPi [endoplasmic reticulum] | several | - | ACSL1 | -
(No5) | 0.0095785 prot_Q9ULC5 [extracellular] + pmet_HMR_3000 [endoplasmic reticulum] → (6Z,9Z,12Z,15Z,18Z)-tetracosapentaenoyl-CoA [endoplasmic reticulum] + AMP [endoplasmic reticulum] + PPi [endoplasmic reticulum] | several | - | ACSL5 | -
(arm) | (4Z,7Z,10Z,13Z,16Z)-DPA + ATP + CoA → pmet_HMR_3001 | endoplasmic reticulum | - | ACSL4 or ACSL3 or SLC27A2 or ACSL1 or ACSL5 | -
(No1) | 0.0095785 prot_O60488 [extracellular] + pmet_HMR_3001 [endoplasmic reticulum] → (4Z,7Z,10Z,13Z,16Z)-docosapentaenoyl-CoA [endoplasmic reticulum] + AMP [endoplasmic reticulum] + PPi [endoplasmic reticulum] | several | - | ACSL4 | -
(reversible) (arm) | (4Z,7Z,10Z,13Z,16Z)-docosapentaenoyl-CoA + AMP + PPi → pmet_HMR_3001_REV | endoplasmic reticulum | - | ACSL4 or ACSL3 or SLC27A2 or ACSL1 or ACSL5 | -
(reversible) (No1) | 0.00023148 prot_O60488 [extracellular] + pmet_HMR_3001_REV [endoplasmic reticulum] → (4Z,7Z,10Z,13Z,16Z)-DPA [endoplasmic reticulum] + ATP [endoplasmic reticulum] + CoA [endoplasmic reticulum] | several | - | ACSL4 | -
(reversible) (No2) | 0.00023148 prot_O95573 [extracellular] + pmet_HMR_3001_REV [endoplasmic reticulum] → (4Z,7Z,10Z,13Z,16Z)-DPA [endoplasmic reticulum] + ATP [endoplasmic reticulum] + CoA [endoplasmic reticulum] | several | - | ACSL3 | -
(reversible) (No3) | 0.00023148 prot_O14975 [extracellular] + pmet_HMR_3001_REV [endoplasmic reticulum] → (4Z,7Z,10Z,13Z,16Z)-DPA [endoplasmic reticulum] + ATP [endoplasmic reticulum] + CoA [endoplasmic reticulum] | several | - | SLC27A2 | -
(reversible) (No4) | 0.00023148 prot_P33121 [extracellular] + pmet_HMR_3001_REV [endoplasmic reticulum] → (4Z,7Z,10Z,13Z,16Z)-DPA [endoplasmic reticulum] + ATP [endoplasmic reticulum] + CoA [endoplasmic reticulum] | several | - | ACSL1 | -
(reversible) (No5) | 0.00023148 prot_Q9ULC5 [extracellular] + pmet_HMR_3001_REV [endoplasmic reticulum] → (4Z,7Z,10Z,13Z,16Z)-DPA [endoplasmic reticulum] + ATP [endoplasmic reticulum] + CoA [endoplasmic reticulum] | several | - | ACSL5 | -
(No2) | 0.0095785 prot_O95573 [extracellular] + pmet_HMR_3001 [endoplasmic reticulum] → (4Z,7Z,10Z,13Z,16Z)-docosapentaenoyl-CoA [endoplasmic reticulum] + AMP [endoplasmic reticulum] + PPi [endoplasmic reticulum] | several | - | ACSL3 | -
(No3) | 0.0095785 prot_O14975 [extracellular] + pmet_HMR_3001 [endoplasmic reticulum] → (4Z,7Z,10Z,13Z,16Z)-docosapentaenoyl-CoA [endoplasmic reticulum] + AMP [endoplasmic reticulum] + PPi [endoplasmic reticulum] | several | - | SLC27A2 | -
(No4) | 0.0095785 prot_P33121 [extracellular] + pmet_HMR_3001 [endoplasmic reticulum] → (4Z,7Z,10Z,13Z,16Z)-docosapentaenoyl-CoA [endoplasmic reticulum] + AMP [endoplasmic reticulum] + PPi [endoplasmic reticulum] | several | - | ACSL1 | -
(No5) | 0.0095785 prot_Q9ULC5 [extracellular] + pmet_HMR_3001 [endoplasmic reticulum] → (4Z,7Z,10Z,13Z,16Z)-docosapentaenoyl-CoA [endoplasmic reticulum] + AMP [endoplasmic reticulum] + PPi [endoplasmic reticulum] | several | - | ACSL5 | -
(arm) | (11Z,14Z)-eicosadienoic acid + ATP + CoA → pmet_HMR_3002 | endoplasmic reticulum | - | ACSL4 or ACSL3 or SLC27A2 or ACSL1 or ACSL5 | -
(No1) | 0.0095785 prot_O60488 [extracellular] + pmet_HMR_3002 [endoplasmic reticulum] → (11Z,14Z)-eicosadienoyl-CoA [endoplasmic reticulum] + AMP [endoplasmic reticulum] + PPi [endoplasmic reticulum] | several | - | ACSL4 | -
(reversible) (arm) | (11Z,14Z)-eicosadienoyl-CoA + AMP + PPi → pmet_HMR_3002_REV | endoplasmic reticulum | - | ACSL4 or ACSL3 or SLC27A2 or ACSL1 or ACSL5 | -
(reversible) (No1) | 0.00023148 prot_O60488 [extracellular] + pmet_HMR_3002_REV [endoplasmic reticulum] → (11Z,14Z)-eicosadienoic acid [endoplasmic reticulum] + ATP [endoplasmic reticulum] + CoA [endoplasmic reticulum] | several | - | ACSL4 | -
(reversible) (No2) | 0.00023148 prot_O95573 [extracellular] + pmet_HMR_3002_REV [endoplasmic reticulum] → (11Z,14Z)-eicosadienoic acid [endoplasmic reticulum] + ATP [endoplasmic reticulum] + CoA [endoplasmic reticulum] | several | - | ACSL3 | -
(reversible) (No3) | 0.00023148 prot_O14975 [extracellular] + pmet_HMR_3002_REV [endoplasmic reticulum] → (11Z,14Z)-eicosadienoic acid [endoplasmic reticulum] + ATP [endoplasmic reticulum] + CoA [endoplasmic reticulum] | several | - | SLC27A2 | -
(reversible) (No4) | 0.00023148 prot_P33121 [extracellular] + pmet_HMR_3002_REV [endoplasmic reticulum] → (11Z,14Z)-eicosadienoic acid [endoplasmic reticulum] + ATP [endoplasmic reticulum] + CoA [endoplasmic reticulum] | several | - | ACSL1 | -
(reversible) (No5) | 0.00023148 prot_Q9ULC5 [extracellular] + pmet_HMR_3002_REV [endoplasmic reticulum] → (11Z,14Z)-eicosadienoic acid [endoplasmic reticulum] + ATP [endoplasmic reticulum] + CoA [endoplasmic reticulum] | several | - | ACSL5 | -
(No2) | 0.0095785 prot_O95573 [extracellular] + pmet_HMR_3002 [endoplasmic reticulum] → (11Z,14Z)-eicosadienoyl-CoA [endoplasmic reticulum] + AMP [endoplasmic reticulum] + PPi [endoplasmic reticulum] | several | - | ACSL3 | -
(No3) | 0.0095785 prot_O14975 [extracellular] + pmet_HMR_3002 [endoplasmic reticulum] → (11Z,14Z)-eicosadienoyl-CoA [endoplasmic reticulum] + AMP [endoplasmic reticulum] + PPi [endoplasmic reticulum] | several | - | SLC27A2 | -
(No4) | 0.0095785 prot_P33121 [extracellular] + pmet_HMR_3002 [endoplasmic reticulum] → (11Z,14Z)-eicosadienoyl-CoA [endoplasmic reticulum] + AMP [endoplasmic reticulum] + PPi [endoplasmic reticulum] | several | - | ACSL1 | -
(No5) | 0.0095785 prot_Q9ULC5 [extracellular] + pmet_HMR_3002 [endoplasmic reticulum] → (11Z,14Z)-eicosadienoyl-CoA [endoplasmic reticulum] + AMP [endoplasmic reticulum] + PPi [endoplasmic reticulum] | several | - | ACSL5 | -
(arm) | (13Z,16Z)-docosadienoic acid + ATP + CoA → pmet_HMR_3003 | endoplasmic reticulum | - | ACSL4 or ACSL3 or SLC27A2 or ACSL1 or ACSL5 | -
(No1) | 0.0095785 prot_O60488 [extracellular] + pmet_HMR_3003 [endoplasmic reticulum] → (13Z,16Z)-docosadienoyl-CoA [endoplasmic reticulum] + AMP [endoplasmic reticulum] + PPi [endoplasmic reticulum] | several | - | ACSL4 | -
(reversible) (arm) | (13Z,16Z)-docosadienoyl-CoA + AMP + PPi → pmet_HMR_3003_REV | endoplasmic reticulum | - | ACSL4 or ACSL3 or SLC27A2 or ACSL1 or ACSL5 | -
(reversible) (No1) | 0.00023148 prot_O60488 [extracellular] + pmet_HMR_3003_REV [endoplasmic reticulum] → (13Z,16Z)-docosadienoic acid [endoplasmic reticulum] + ATP [endoplasmic reticulum] + CoA [endoplasmic reticulum] | several | - | ACSL4 | -
(reversible) (No2) | 0.00023148 prot_O95573 [extracellular] + pmet_HMR_3003_REV [endoplasmic reticulum] → (13Z,16Z)-docosadienoic acid [endoplasmic reticulum] + ATP [endoplasmic reticulum] + CoA [endoplasmic reticulum] | several | - | ACSL3 | -
(reversible) (No3) | 0.00023148 prot_O14975 [extracellular] + pmet_HMR_3003_REV [endoplasmic reticulum] → (13Z,16Z)-docosadienoic acid [endoplasmic reticulum] + ATP [endoplasmic reticulum] + CoA [endoplasmic reticulum] | several | - | SLC27A2 | -
(reversible) (No4) | 0.00023148 prot_P33121 [extracellular] + pmet_HMR_3003_REV [endoplasmic reticulum] → (13Z,16Z)-docosadienoic acid [endoplasmic reticulum] + ATP [endoplasmic reticulum] + CoA [endoplasmic reticulum] | several | - | ACSL1 | -
(reversible) (No5) | 0.00023148 prot_Q9ULC5 [extracellular] + pmet_HMR_3003_REV [endoplasmic reticulum] → (13Z,16Z)-docosadienoic acid [endoplasmic reticulum] + ATP [endoplasmic reticulum] + CoA [endoplasmic reticulum] | several | - | ACSL5 | -
(No2) | 0.0095785 prot_O95573 [extracellular] + pmet_HMR_3003 [endoplasmic reticulum] → (13Z,16Z)-docosadienoyl-CoA [endoplasmic reticulum] + AMP [endoplasmic reticulum] + PPi [endoplasmic reticulum] | several | - | ACSL3 | -
(No3) | 0.0095785 prot_O14975 [extracellular] + pmet_HMR_3003 [endoplasmic reticulum] → (13Z,16Z)-docosadienoyl-CoA [endoplasmic reticulum] + AMP [endoplasmic reticulum] + PPi [endoplasmic reticulum] | several | - | SLC27A2 | -
(No4) | 0.0095785 prot_P33121 [extracellular] + pmet_HMR_3003 [endoplasmic reticulum] → (13Z,16Z)-docosadienoyl-CoA [endoplasmic reticulum] + AMP [endoplasmic reticulum] + PPi [endoplasmic reticulum] | several | - | ACSL1 | -
(No5) | 0.0095785 prot_Q9ULC5 [extracellular] + pmet_HMR_3003 [endoplasmic reticulum] → (13Z,16Z)-docosadienoyl-CoA [endoplasmic reticulum] + AMP [endoplasmic reticulum] + PPi [endoplasmic reticulum] | several | - | ACSL5 | -